GCM_P1_P3 (itsamit/GCM): Amino sugar and nucleotide sugar metabolism
Organism: an organism or community that the file does not name
28 reactions and 34 genes.
The model file names no subsystems; reactions are grouped by the subsystem or pathway that their identifiers have in BiGG, VMH, KEGG or MetaCyc, so a group may be only a fragment of its pathway.

1. CDPglucose 4,6-hydro-lyase, EC 4.2.1.45
   CDP-glucose → CDP-4-dehydro-6-deoxy-D-glucose + H2O  (c0ml)
   Genes: fig|6666666.1000594.peg.643 or fig|6666666.1000594.peg.640

2. CDP-3,6-dideoxy-D-glucose 2-epimerase, EC 5.1.3.10
   CDPparatose ⇌ CDPtyvelose  (c0ml)
   Genes: fig|6666666.1000594.peg.2387

3. N-Acetyl-D-glucosamine-6-phosphate amidohydrolase, EC 3.5.1.25
   N-Acetyl-D-glucosamine + H2O ⇌ Acetate + D-Glucosamine  (c0ml)
   Genes: fig|6666666.1000594.peg.9 or fig|6666666.1000594.peg.8 or fig|6666666.1000594.peg.1515 or fig|6666666.1000594.peg.2441

4. D glucosamine 6 phosphate aminohydrolase ketol isomerizing, EC 3.5.99.6
   H2O + D-Glucosamine → NH3 + D-fructose-6-phosphate  (c0ml)
   Genes: fig|6666666.1000594.peg.10 or fig|6666666.1000594.peg.2442

5. D-Glucosamine 1-phosphate 1,6-phosphomutase, EC 5.4.2.10
   D-Glucosamine1-phosphate ⇌ D-Glucosamine  (c0ml)
   Genes: fig|6666666.1000594.peg.1589

6. UDP-N-acetylmuramate:NADP+ oxidoreductase, EC 1.1.1.158, 1.3.1.98
   UDP-MurNAc + NADP ⇌ UDP-N-acetylglucosamine + NADPH + H+  (c0ml)
   Genes: fig|6666666.1000594.peg.1522

7. Phosphoenolpyruvate UDP N acetyl D glucosamine 1 carboxyvinyl transferase, EC 2.5.1.7
   UDP-N-acetylglucosamine + Phosphoenolpyruvate ⇌ Phosphate + UDP-N-acetylglucosamine  (c0ml)
   Genes: fig|6666666.1000594.peg.2418

8. Acetyl-CoA:D-glucosamine-1-phosphate N-acetyltransferase, EC 2.3.1.157
   D-Glucosamine1-phosphate + Acetyl-CoA → N-Acetyl-D-glucosamine1-phosphate + CoA + H+  (c0ml)
   Genes: fig|6666666.1000594.peg.332 and fig|6666666.1000594.peg.332

9. UTP:N-acetyl-alpha-D-glucosamine-1-phosphate uridylyltransferase, EC 2.7.7.23
   UTP + N-Acetyl-D-glucosamine1-phosphate ⇌ PPi + UDP-N-acetylglucosamine  (c0ml)
   Genes: (fig|6666666.1000594.peg.332 and fig|6666666.1000594.peg.332) or fig|6666666.1000594.peg.2120 or fig|6666666.1000594.peg.547

10. UDP-N-acetyl-D-glucosamine 2-epimerase, EC 3.2.1.183, 5.1.3.14
   H2O + UDP-N-acetylglucosamine → N-Acetyl-D-mannosamine + UDP  (c0ml)
   Genes: fig|6666666.1000594.peg.2387

11. UDP-N-acetyl-D-glucosamine 4-epimerase, EC 5.1.3.2, 5.1.3.7
   UDP-N-acetylglucosamine ⇌ UDP-N-acetyl-D-galactosamine  (c0ml)
   Genes: fig|6666666.1000594.peg.1595 or fig|6666666.1000594.peg.302 or fig|6666666.1000594.peg.1594

12. UDP-N-acetyl-D-glucosamine 2-epimerase, EC 5.1.3.14
   UDP-N-acetylglucosamine ⇌ UDP-N-acetyl-D-mannosamine  (c0ml)
   Genes: fig|6666666.1000594.peg.2387

13. UDP-N-acetyl-D-mannosamine:NAD+ 1-oxidoreductase, EC 1.1.1.-, 1.1.1.336
   UDP-N-acetyl-D-mannosamine + H2O + 2 NAD ⇌ UDP-N-acetyl-D-mannosaminouronate + 2 NADH + 3 H+  (c0ml)
   Genes: fig|6666666.1000594.peg.2400

14. CDP-3,6-dideoxy-D-glucose 2-epimerase, EC 5.1.3.10
   CDPparatose ⇌ CDPtyvelose  (c0csp)
   Genes: fig|6666666.1000126.peg.1628

15. N-Acetyl-D-glucosamine-6-phosphate amidohydrolase, EC 3.5.1.25
   N-Acetyl-D-glucosamine + H2O ⇌ Acetate + D-Glucosamine  (c0csp)
   Genes: fig|6666666.1000126.peg.190

16. D glucosamine 6 phosphate aminohydrolase ketol isomerizing, EC 3.5.99.6
   H2O + D-Glucosamine → NH3 + D-fructose-6-phosphate  (c0csp)
   Genes: fig|6666666.1000126.peg.432

17. D-Glucosamine 1-phosphate 1,6-phosphomutase, EC 5.4.2.10
   D-Glucosamine1-phosphate ⇌ D-Glucosamine  (c0csp)
   Genes: fig|6666666.1000126.peg.1892

18. UDP glucose 4 6 hydro lyase UDP 4 dehydro 6 deoxy D glucose forming, EC 4.2.1.76
   UDP-glucose ⇌ UDP-4-oxo-6-deoxy-D-glucose + H2O  (c0csp)
   Genes: fig|6666666.1000126.peg.1744

19. UDP-N-acetylmuramate:NADP+ oxidoreductase, EC 1.1.1.158, 1.3.1.98
   UDP-MurNAc + NADP ⇌ UDP-N-acetylglucosamine + NADPH + H+  (c0csp)
   Genes: fig|6666666.1000126.peg.1990 or fig|6666666.1000126.peg.1989

20. Phosphoenolpyruvate UDP N acetyl D glucosamine 1 carboxyvinyl transferase, EC 2.5.1.7
   UDP-N-acetylglucosamine + Phosphoenolpyruvate ⇌ Phosphate + UDP-N-acetylglucosamine  (c0csp)
   Genes: fig|6666666.1000126.peg.1583

21. chitobiose N acetylglucosaminohydrolase, EC 3.2.1.52
   Chitobiose + H2O → 2 N-Acetyl-D-glucosamine  (c0csp)
   Genes: fig|6666666.1000126.peg.1176

22. N acetyl D glucosamine 2 epimerase, EC 2.7.1.59, 5.1.3.8
   N-Acetyl-D-glucosamine ⇌ N-Acetyl-D-mannosamine  (c0csp)
   Genes: fig|6666666.1000126.peg.231

23. phosphoenolpyruvate N acetyl D mannosamine C 1 carboxyvinyltransferase phosphate hydrolysing 2 carboxy 2 oxoethyl forming, EC 2.5.1.56, 4.1.3.19
   H2O + Phosphoenolpyruvate + N-Acetyl-D-mannosamine → Phosphate + Neu5Ac  (c0csp)
   Genes: fig|6666666.1000126.peg.1660

24. Acetyl-CoA:D-glucosamine-1-phosphate N-acetyltransferase, EC 2.3.1.157
   D-Glucosamine1-phosphate + Acetyl-CoA → N-Acetyl-D-glucosamine1-phosphate + CoA + H+  (c0csp)
   Genes: fig|6666666.1000126.peg.3544 and fig|6666666.1000126.peg.3544

25. UTP:N-acetyl-alpha-D-glucosamine-1-phosphate uridylyltransferase, EC 2.7.7.23
   UTP + N-Acetyl-D-glucosamine1-phosphate ⇌ PPi + UDP-N-acetylglucosamine  (c0csp)
   Genes: (fig|6666666.1000126.peg.3544 and fig|6666666.1000126.peg.3544) or fig|6666666.1000126.peg.786

26. UDP-N-acetyl-D-glucosamine 2-epimerase, EC 3.2.1.183, 5.1.3.14
   H2O + UDP-N-acetylglucosamine → N-Acetyl-D-mannosamine + UDP  (c0csp)
   Genes: fig|6666666.1000126.peg.1628

27. UDP-N-acetyl-D-glucosamine 4-epimerase, EC 5.1.3.2, 5.1.3.7
   UDP-N-acetylglucosamine ⇌ UDP-N-acetyl-D-galactosamine  (c0csp)
   Genes: fig|6666666.1000126.peg.2892 or fig|6666666.1000126.peg.2182

28. UDP-N-acetyl-D-glucosamine 2-epimerase, EC 5.1.3.14
   UDP-N-acetylglucosamine ⇌ UDP-N-acetyl-D-mannosamine  (c0csp)
   Genes: fig|6666666.1000126.peg.1628

Genes: fig|6666666.1000594.peg.643, fig|6666666.1000594.peg.640, fig|6666666.1000594.peg.2387, fig|6666666.1000594.peg.1595, fig|6666666.1000594.peg.302, fig|6666666.1000594.peg.1594, fig|6666666.1000594.peg.9, fig|6666666.1000594.peg.8, fig|6666666.1000594.peg.1515, fig|6666666.1000594.peg.2441, fig|6666666.1000594.peg.2400, fig|6666666.1000594.peg.10, fig|6666666.1000594.peg.2442, fig|6666666.1000594.peg.1522, fig|6666666.1000594.peg.2418, fig|6666666.1000594.peg.332, fig|6666666.1000594.peg.1589, fig|6666666.1000594.peg.2120, fig|6666666.1000594.peg.547, fig|6666666.1000126.peg.1628, fig|6666666.1000126.peg.2892, fig|6666666.1000126.peg.2182, fig|6666666.1000126.peg.190, fig|6666666.1000126.peg.1660, fig|6666666.1000126.peg.432, fig|6666666.1000126.peg.1744, fig|6666666.1000126.peg.1990, fig|6666666.1000126.peg.1989, fig|6666666.1000126.peg.1583, fig|6666666.1000126.peg.1176, fig|6666666.1000126.peg.3544, fig|6666666.1000126.peg.231, fig|6666666.1000126.peg.1892, fig|6666666.1000126.peg.786